# Polyketide sugar unit biosynthesis - Bacillus sp. R45
KEGG pathway bacx00523
Organism: Bacillus sp. R45 (Prokaryotes > Bacteria > Bacilli > Bacillus)
Derived from the reference map by orthology, which does not show that the pathway is active here.
Only part of this genome's gene assignments is listed here.
Class: Metabolism > Metabolism of terpenoids and polyketides

Reactions:
- dTDP-glucose => dTDP-4-oxo-6-deoxy-D-glucose. dTDP-glucose <=> dTDP-4-oxo-6-deoxy-D-glucose + H2O (R06513, EC 4.2.1.46). Catalysed by dTDP-glucose 4,6-dehydratase: rfbB (L3V45_17995).
